One subsystem of blankName (QuantitativeBiology/ai-hackathon-humangem), a genome-scale metabolic model of Homo sapiens: 60 reactions and 42 genes.

- arachidonate + O2 => 12(R)-HPETE in the cytosol. Arachidonate: oxygen 12-oxidoreductase (EC 1.13.11.-), encoded by ALOX12B.
- (13E)-11alpha-hydroxy-9,15-dioxoprost-13-enoate + H+ + NADPH <=> NADP+ + prostaglandin E1 in the cytosol. (13E)-(15S)-11alpha,15-dihydroxy-9-oxoprost-13-enoate:NADP+ 15-oxidoreductase, encoded by DHRS4 or CBR1 or CBR3.
- H2O + leukotriene C4 <=> glycine + leukotriene F4 in the cytosol. MAR08547, no gene assigned.
- H2O + LTD4 <=> glycine + leukotriene E4 in the cytosol. MAR08552, no gene assigned.
- H2O + leukotriene F4 <=> glutamate + leukotriene E4 in the cytosol. MAR08549, no gene assigned.
- GSH + leukotriene A4 => leukotriene C4 in the endoplasmic reticulum. (7E,9E,11Z,14Z)-(5S,6S)-5,6-Epoxyicosa-7,9,11,14-tetraenoate:glutathione leukotriene-transferase (epoxide-ring-opening) (EC 4.4.1.20), encoded by LTC4S.
- H2O + leukotriene C4 <=> glutamate + LTD4 in the endoplasmic reticulum. leukotriene-C4 hydrolase (EC 2.3.2.2), encoded by GGT5 or GGT1 or GGTLC2 or GGT7 or GGTLC1 or GGT6.
- arachidonate + H+ + NADPH + O2 => 12-hydroxy-arachidonate + H2O + NADP+ in the endoplasmic reticulum. MAR08554 (EC 1.14.14.1), encoded by CYP2F1.
- arachidonate + H+ + NADPH + O2 => 18-hydroxy-arachidonate + H2O + NADP+ in the endoplasmic reticulum. MAR08555 (EC 1.14.14.1), encoded by CYP4F8.
- arachidonate + H+ + NADPH + O2 => 10-HETE + H2O + NADP+ in the endoplasmic reticulum. MAR08556 (EC 1.14.14.1), encoded by CYP4F12.
- arachidonate + H+ + NADPH + 2 O2 => H2O + NADP+ + prostaglandin H2 in the cytosol. MAR08557 (EC 1.14.99.1), encoded by PTGS2 or PTGS1.
- arachidonate + H+ + NADPH + 2 O2 => H2O + NADP+ + prostaglandin H2 in the endoplasmic reticulum. MAR08558 (EC 1.14.99.1), encoded by PTGS2 or PTGS1.
- prostaglandin D2 <=> prostaglandin H2 in the endoplasmic reticulum. (5Z,13E)-(15S)-9alpha,11alpha-epidioxy-15-hydroxyprosta-5,13- dienoate D-isomerase (EC 5.3.99.2), encoded by PTGDS or HPGDS.
- prostaglandin E2 <=> prostaglandin H2 in the endoplasmic reticulum. (5Z,13E)-(15S)-9alpha,11alpha-epidioxy-15-hydroxyprosta-5,13- dienoate E-isomerase (EC 5.3.99.3), encoded by PTGES3 or PTGES2 or PTGES.
- 20-OH-LTB4 + O2 => 20-COOH-LTB4 + H+ + H2O in the endoplasmic reticulum. MAR08561, no gene assigned.
- 20-OH-LTB4 + NADPH + 1.5 O2 => 20-COOH-LTB4 + 2 H2O + NADP+ in the endoplasmic reticulum. Cytochrome P450 Leukotriene B4, no gene assigned. PMID 11160764, 2172735, 3001504.
- H2O + 1-lyso-2-arachidonoyl-phosphatidate <=> Pi + 2-arachidonoylglycerol in the Golgi apparatus. Phosphatidate Phosphatase (EC 3.1.3.4), encoded by PLPP3. PMID 11641243.
- H2O + 1-lyso-2-arachidonoyl-phosphatidate <=> Pi + 2-arachidonoylglycerol in the endoplasmic reticulum. Phosphatidate Phosphatase (EC 3.1.3.4), encoded by PLPP3. PMID 11641243.
- O2 + 2-arachidonoylglycerol => 12-hydroperoxyeicosatetraenoate-glyceryl-ester in the endoplasmic reticulum. Prostaglandin-Endoperoxide Synthase (EC 1.14.99.1), encoded by PTGS2 or PTGS1. PMID 12244105.
- prostaglandin E2 <=> H2O + prostaglandin A2 in the mitochondria. MAR03016, no gene assigned. PMID 10200320, 234423.
- GSH + prostaglandin A2 <=> S-(PGA2)-glutathione in the mitochondria. Glutathione Transferase (EC 2.5.1.18), encoded by MGST1 or GSTZ1 or GSTK1. PMID 9755286.
- 6,7-dihydro-5-oxo-12-epi-LTB4 + ATP + CoA => 5-oxo-12(R)-hydroxy-eicosa-(8E,10E,14Z)-trienoyl-CoA + AMP + PPi in the mitochondria. Long-Chain-Fatty-Acid- Coenzyme A Ligase (EC 6.2.1.3), encoded by ACSL4 or ACSL3 or ACSL1 or ACSL6 or ACSL5. PMID 9784915.
- 6,7-dihydro-5-oxo-12-epi-LTB4 + ATP + CoA => 5-oxo-12(R)-hydroxy-eicosa-(8E,10E,14Z)-trienoyl-CoA + AMP + PPi in the endoplasmic reticulum. Long-Chain-Fatty-Acid- Coenzyme A Ligase (EC 6.2.1.3), encoded by ACSL4 or ACSL3 or SLC27A2 or ACSL1 or ACSL6 or ACSL5. PMID 9784915.
- 6,7-dihydro-5-oxo-12-epi-LTB4 + ATP + CoA => 5-oxo-12(R)-hydroxy-eicosa-(8E,10E,14Z)-trienoyl-CoA + AMP + PPi in the peroxisome. Long-Chain-Fatty-Acid- Coenzyme A Ligase (EC 6.2.1.3), encoded by ACSL4 or ACSL3 or SLC27A2 or ACSL1 or ACSL6 or ACSL5. PMID 9784915.
- NAD+ + 3(S),12(R)-dihydroxy-5-oxo-eicosa-(8E,10E,14Z)-trienoyl-CoA <=> H+ + NADH + 3,5-dioxo-12(R)-hydroxy-eicosa-(8E,10E,14Z)-trienoyl-CoA in the cytosol. 3-Hydroxyacyl Coenzyme A Dehydrogenase (EC 1.1.1.35), encoded by HSD17B10. PMID 7649996.
- H2O + 3-oxo-10(R)-hydroxy-octadeca-(6E,8E,12Z)-trienoyl-CoA <=> 3-oxo-10(R)-hydroxy-octadeca-(6E,8E,12Z)-trienoate + CoA + H+ in the cytosol. Palmitoyl Coenzyme A Hydrolase (EC 3.1.2.2), encoded by BAAT or ACOT1 or ACOT6. PMID 11673457.
- NAD+ + 3(S),12(S)-dihydroxy-5-oxo-eicosa-(8E,10E,14Z)-trienoyl-CoA <=> H+ + NADH + 3,5-dioxo-12(S)-hydroxy-eicosa-(8E,10E,14Z)-trienoyl-CoA in the cytosol. 3-Hydroxyacyl Coenzyme A Dehydrogenase (EC 1.1.1.35), encoded by HSD17B10. PMID 7649996.
- H2O + 3-oxo-10(S)-hydroxy-octadeca-(6E,8E,12Z)-trienoyl-CoA <=> 3-oxo-10(S)-hydroxy-octadeca-(6E,8E,12Z)-trienoate + CoA + H+ in the cytosol. Palmitoyl Coenzyme A Hydrolase (EC 3.1.2.2), encoded by BAAT or ACOT1 or ACOT6. PMID 11673457.
- prostaglandin J2 <=> delta-12-prostaglandin J2 in the mitochondria. MAR03834 (EC 1.5.1.29), no gene assigned. PMID 11786541, 8521498.
- GSH + delta-12-prostaglandin J2 <=> S-(9-deoxy-delta9,12-PGD2)-glutathione in the mitochondria. Glutathione Transferase (EC 2.5.1.18), encoded by MGST1 or GSTZ1 or GSTK1. PMID 9755286.
- prostaglandin J2 <=> delta-12-prostaglandin J2 in the endoplasmic reticulum. MAR03836, no gene assigned. PMID 11786541, 8521498.
- delta-12-prostaglandin J2 + GSH <=> S-(9-deoxy-delta9,12-PGD2)-glutathione in the endoplasmic reticulum. Glutathione Transferase (EC 2.5.1.18), encoded by MGST1 or MGST2 or MGST3. PMID 9755286.
- 10,11-dihydro-12-epi-LTB4 + H+ + NADPH + O2 => 20-OH-10,11-dihydro-LTB4 + H2O + NADP+ in the cytosol. Leukotriene-B4 20-Monooxygenase (EC 1.14.13.30), no gene assigned. PMID 8244977, 9862787.
- H+ + NADPH + O2 + 10,11-dihydro-12-epi-LTB4 => 20-OH-10,11-dihydro-LTB4 + H2O + NADP+ in the endoplasmic reticulum. Leukotriene-B4 20-Monooxygenase (EC 1.14.13.30), encoded by CYP4F22 or CYP4F2 or CYP4F3. PMID 8244977, 9862787.
- H2O + 3(S),10(R)-OH-octadeca-6-trans-4,12-cis-trienoyl-CoA <=> CoA + H+ + 3(S),10(R)-OH-octadeca-6-trans-4,12-cis-trienoate in the cytosol. Palmitoyl Coenzyme A Hydrolase (EC 3.1.2.2), encoded by BAAT or ACOT1 or ACOT6. PMID 11673457.
- 10,11-dihydro-12-epi-LTB4 + ATP + CoA => 10,11-dihydro-LTB4-CoA + AMP + PPi in the mitochondria. Long-Chain-Fatty-Acid- Coenzyme A Ligase (EC 6.2.1.3), encoded by ACSL4 or ACSL3 or ACSL1 or ACSL6 or ACSL5. PMID 9784915.
- ATP + CoA + 10,11-dihydro-12-epi-LTB4 => 10,11-dihydro-LTB4-CoA + AMP + PPi in the endoplasmic reticulum. Long-Chain-Fatty-Acid- Coenzyme A Ligase (EC 6.2.1.3), encoded by ACSL4 or ACSL3 or SLC27A2 or ACSL1 or ACSL6 or ACSL5. PMID 9784915.
- 10,11-dihydro-12-epi-LTB4 + ATP + CoA => 10,11-dihydro-LTB4-CoA + AMP + PPi in the peroxisome. Long-Chain-Fatty-Acid- Coenzyme A Ligase (EC 6.2.1.3), encoded by ACSL4 or ACSL3 or SLC27A2 or ACSL1 or ACSL6 or ACSL5. PMID 9784915.
- NAD+ + 3(S),5(S),12(R)-trihydroxy-eicosa-8-trans-6,14-cis-trienoyl-CoA <=> H+ + NADH + 3-oxo-5(S),12(R)-dihydroxy-eicosa-8-trans-6,14-cis-trienoyl-CoA in the cytosol. 3-Hydroxyacyl Coenzyme A Dehydrogenase (EC 1.1.1.35), encoded by HSD17B10. PMID 11368003, 9862787.
- 3 arachidonate + 5 H+ + 5 O2- => 3 9-peroxy-(5Z,7E,11Z,14Z)-eicosatetraenoate + 4 H2O in the cytosol. MAR03878, no gene assigned. PMID 2123555.
- 3 arachidonate + 5 H+ + 5 O2- => 3 12-peroxy-(5Z,8Z,10E,14Z)-eicosatetraenoate + 4 H2O in the cytosol. MAR03880, no gene assigned. PMID 2123555.
- 4 arachidonate + 5 O2 => 4 8-peroxy-(5Z,9E,11Z,14Z)-eicosatetraenoate + 2 H2O in the cytosol. MAR03882, no gene assigned. PMID 2123555.
- 3 arachidonate + 5 H+ + 5 O2- => 3 11-peroxy-(5Z,8Z,12E,14Z)-eicosatetraenoate + 4 H2O in the cytosol. MAR03884, no gene assigned. PMID 2123555.
- 15(S)-HPETE <=> 15(S)-HEPE + H2O in the cytosol. MAR03898 (EC 3.1.2.2), no gene assigned. PMID 11034610.
- O2 + (18R)-HEPE => H2O + 5,6-epoxy,(18R)-HEPE in the nucleus. Arachidonate 5-Lipoxygenase (EC 1.13.11.34), encoded by ALOX5. PMID 11034610.
- GSH + 9-deoxy-delta12-PGD2 <=> S-(9-deoxy-delta12-PGD2)-glutathione in the mitochondria. Glutathione Transferase (EC 2.5.1.18), encoded by MGST1 or GSTZ1 or GSTK1. PMID 9755286.
- GSH + prostaglandin J2 <=> S-(PGJ2)-glutathione in the mitochondria. Glutathione Transferase (EC 2.5.1.18), encoded by MGST1 or GSTZ1 or GSTK1. PMID 9755286.
- GSH + prostaglandin J2 <=> S-(PGJ2)-glutathione in the endoplasmic reticulum. Glutathione Transferase (EC 2.5.1.18), encoded by MGST1 or MGST2 or MGST3. PMID 9755286.
- 2 H+ + prostaglandin D2 <=> H2O + 9-deoxy-delta12-PGD2 in the endoplasmic reticulum. MAR03962 (EC 1.13.11.34), no gene assigned. PMID 9755286.
- GSH + 9-deoxy-delta12-PGD2 <=> S-(9-deoxy-delta12-PGD2)-glutathione in the endoplasmic reticulum. Glutathione Transferase (EC 2.5.1.18), encoded by MGST1 or MGST2 or MGST3. PMID 9755286.
- GSH + prostaglandin A2 <=> S-(PGA2)-glutathione in the endoplasmic reticulum. Glutathione Transferase (EC 2.5.1.18), encoded by MGST1 or MGST2 or MGST3. PMID 9755286.
- GSH + prostaglandin A1 <=> S-(PGA1)-glutathione in the mitochondria. Glutathione Transferase (EC 2.5.1.18), encoded by MGST1 or GSTZ1 or GSTK1. PMID 9755286.
- GSH + prostaglandin A1 <=> S-(PGA1)-glutathione in the endoplasmic reticulum. Glutathione Transferase (EC 2.5.1.18), encoded by MGST1 or MGST2 or MGST3. PMID 9755286.
- H2O + 18-CoA-18-oxo-dinor-LTB4 <=> CoA + H+ + omega-carboxy-trinor-LTB4 in the cytosol. Palmitoyl Coenzyme A Hydrolase (EC 3.1.2.2), encoded by BAAT or ACOT1 or ACOT6. PMID 11673457.
- NAD+ + 20-CoA-20-oxo-18r-hydroxy-LTB4 <=> H+ + NADH + 18,20-dioxo-20-CoA-LTB4 in the cytosol. 3-Hydroxyacyl Coenzyme A Dehydrogenase (EC 1.1.1.35), encoded by HSD17B10. PMID 12054595.
- prostaglandin H1 <=> prostaglandin E1 in the nucleus. Prostaglandin-E Synthase (EC 5.3.99.3), encoded by PTGES3. PMID 9115911, 9732298.
- H+ + NADPH + 12-oxo-20-carboxy-LTB4 <=> NADP+ + 12-oxo-10,11-dihydro-20-COOH-LTB4 in the mitochondria. Carbonyl Reductase (NADPH) (EC 1.1.1.184), encoded by DHRS4. PMID 8244977, 9862787.
- H+ + NADPH + 12-oxo-20-carboxy-LTB4 <=> NADP+ + 12-oxo-10,11-dihydro-20-COOH-LTB4 in the peroxisome. Carbonyl Reductase (NADPH) (EC 1.1.1.184), encoded by DHRS4. PMID 8244977, 9862787.
- NAD+ + prostaglandin F2alpha <=> H+ + NADH + 15-Keto-Prostaglandin F2A in the cytosol. Formation of 15-Keto-Prostaglandin F2A (EC 1.1.1.141, 1.1.1.196), encoded by HPGD. PMID 21962087.
- H2O + thromboxane A2 <=> thromboxane B2 in the cytosol. Formation of Thromboxane B2, no gene assigned. PMID 21962087.

Genes: ALOX12B, DHRS4, CBR1, CBR3, GGT5, GGT1, GGTLC2, GGT7, GGTLC1, GGT6, LTC4S, CYP2F1, CYP4F8, CYP4F12, PTGS2, PTGS1, PTGDS, HPGDS, PTGES3, PTGES2, PTGES, PLPP3, ACSL4, ACSL3, ACSL1, ACSL6, ACSL5, SLC27A2, HSD17B10, BAAT, ACOT1, ACOT6, CYP4F22, CYP4F2, CYP4F3, ALOX5, MGST1, GSTZ1, GSTK1, MGST2, MGST3, HPGD

Subsystem: Eicosanoid metabolism